1349.244 (emmamglass/PATHGENN): D-Alanine metabolism
Organism: Streptococcus uberis
3 reactions and 7 genes.
The model file names no subsystems; reactions are grouped by the subsystem or pathway that their identifiers have in BiGG, VMH, KEGG or MetaCyc, so a group may be only a fragment of its pathway.
The model names genes by KEGG entries, such as sub:SUB1535. These are probably homologs, not this organism's own genes.

1. ALAR (rxn38030_c), EC 5.1.1.1
   L-Alanine <=> D-Alanine  (cytosol)
   Genes: sub:SUB1535

2. ALAALAr (rxn38070_c), EC 6.3.2.4
   2 D-Alanine + ATP => Ala-Ala + ADP + Phosphate + H+  (cytosol)
   Genes: sub:SUB1257 or snm:SP70585_1137 or csu:CSUB_C0972 or hho:HydHO_0143

3. D-Alanine:poly(ribitol phosphate) ligase (AMP-forming) (rxn06227_c), EC 6.1.1.13
   (Ribitol phosphate)n + ATP + D-Alanine <=> O-D-Alanyl-poly(ribitol phosphate) + PPi + AMP + H+  (cytosol)
   Genes: sub:SUB1147 or sub:SUB1149

Genes: sub:SUB1257, snm:SP70585_1137, csu:CSUB_C0972, hho:HydHO_0143, sub:SUB1535, sub:SUB1147, sub:SUB1149